Transport in an organism or community that the file does not name (part 2 of 3)
Subsystem of model_updatedBiggDatabase (BioSystemsUM/bit-analysis), a genome-scale metabolic model of an organism or community that the file does not name. It holds 464 reactions and 87 genes.
The model file names no subsystems; reactions are grouped by the subsystem or pathway that their identifiers have in BiGG, VMH, KEGG or MetaCyc, so a group may be only a fragment of its pathway.

174. atp c+h2o c→adp c+pi c+h e, EC 3.6.3.50, 3.6.3.51, 3.6.3.53, 3.6.3.54, 3.6.3.52, 3.6.1.15, 3.6.3.9, 3.6.3.8, 3.6.3.6, 3.6.3.7, 3.6.3.1, 3.6.3.5, 3.6.3.3, 3.6.3.4, 3.6.3.2, 3.6.3.10, 3.6.3.11, 3.6.3.12, 3.6.3.14, 3.6.3.15, 3.6.3.16, 3.6.3.17, 3.6.3.18, 3.6.3.19, 3.6.4.8, 3.6.4.7, 3.6.4.6, 3.6.4.5, 3.6.4.9, 3.6.3.20, 3.6.4.4, 3.6.3.21, 3.6.4.3, 3.6.3.22, 3.6.4.2, 3.6.4.1, 3.6.3.23, 3.6.3.24, 3.6.3.25, 3.6.3.26, 3.6.3.27, 3.6.3.28, 3.6.3.29, 3.6.3.31, 3.6.3.30, 3.6.3.32, 3.6.3.34, 3.6.3.33, 3.6.3.35, 3.6.3.36, 3.6.3.37, 3.6.3.38, 3.6.3.39, 3.6.1.8, 3.6.1.3, 3.6.3.40, 3.6.3.41, 3.6.4.10, 3.6.3.42, 3.6.3.43, 3.6.4.11, 3.6.1.5, 3.6.3.44, 3.6.4.12, 3.6.4.13, 3.6.3.46, 3.6.3.47, 3.6.3.48, 3.6.3.49
   atp c ATP C10H12N5O13P3 [cytosol] + h2o c H2O H2O [cytosol] -> pi c Phosphate [cytosol] + adp c ADP C10H12N5O10P2 [cytosol] + h e H+ [extracellular space]

175. o2 c⇌o2 m
   o2 c O2 O2 [cytosol] <-> o2 m O2 O2 [mitochondria]

176. atp c+h2o c+alaala p→adp c+alaala c+h c+pi c
   alaala p D-Alanyl-D-alanine [periplasm] + atp c ATP C10H12N5O13P3 [cytosol] + h2o c H2O H2O [cytosol] -> pi c Phosphate [cytosol] + adp c ADP C10H12N5O10P2 [cytosol] + h c H+ [cytosol] + alaala c D-Alanyl-D-alanine [cytosol]

177. nadh c→nadh h
   nadh c Nicotinamide adenine dinucleotide - reduced [cytosol] -> nadh h Nicotinamide adenine dinucleotide - reduced [chloroplast]

178. fe3_e⇌
   fe3 e Iron (Fe3+) [extracellular space] <-> fe3_e_Iron (Fe3+)_Fe [outside]

179. atp c+h2o c+pg140 c→adp c+h c+pi c+pg140 p
   atp c ATP C10H12N5O13P3 [cytosol] + h2o c H2O H2O [cytosol] + pg140 c Phosphatidylglycerol (ditetradecanoyl, n-C14:0) [cytosol] -> pi c Phosphate [cytosol] + adp c ADP C10H12N5O10P2 [cytosol] + h c H+ [cytosol] + pg140 p Phosphatidylglycerol (ditetradecanoyl, n-C14:0) [periplasm]
   Genes: WP_014621430 or WP_014608084 or WP_011225561 or WP_014621923 or WP_014621922 or WP_014621319 or WP_011681019

180. atp c+h2o c+pgp161 c→adp c+h c+pi c+pgp161 p
   pgp161 c Phosphatidylglycerophosphate (dihexadec-9-enoyl, n-C16:1) [cytosol] + atp c ATP C10H12N5O13P3 [cytosol] + h2o c H2O H2O [cytosol] -> pi c Phosphate [cytosol] + adp c ADP C10H12N5O10P2 [cytosol] + h c H+ [cytosol] + pgp161 p Phosphatidylglycerophosphate (dihexadec-9-enoyl, n-C16:1) [periplasm]
   Genes: WP_014621430 or WP_014608084 or WP_011225561 or WP_014621923 or WP_014621922 or WP_014621319 or WP_011681019

181. ppa e→ppa c
   ppa e Propionate (n-C3:0) [extracellular space] -> ppa c Propionate (n-C3:0) [cytosol]

182. atp c+h2o c+ps181 c→adp c+h c+pi c+ps181 p
   ps181 c Phosphatidylserine (dioctadec-11-enoyl, n-C18:1) [cytosol] + atp c ATP C10H12N5O13P3 [cytosol] + h2o c H2O H2O [cytosol] -> pi c Phosphate [cytosol] + adp c ADP C10H12N5O10P2 [cytosol] + h c H+ [cytosol] + ps181 p Phosphatidylserine (dioctadec-11-enoyl, n-C18:1) [periplasm]
   Genes: WP_014621430 or WP_014608084 or WP_011225561 or WP_014621923 or WP_014621922 or WP_014621319 or WP_011681019

183. atp c+h2o c+ps180 c→adp c+h c+pi c+ps180 p
   atp c ATP C10H12N5O13P3 [cytosol] + h2o c H2O H2O [cytosol] + ps180 c Phosphatidylserine (dioctadecanoyl, n-C18:0) [cytosol] -> pi c Phosphate [cytosol] + adp c ADP C10H12N5O10P2 [cytosol] + ps180 p Phosphatidylserine (dioctadecanoyl, n-C18:0) [periplasm] + h c H+ [cytosol]
   Genes: WP_014621430 or WP_014608084 or WP_011225561 or WP_014621923 or WP_014621922 or WP_014621319 or WP_011681019

184. k c+nh4 p→nh4 c+k p
   nh4 p Ammonium [periplasm] + k c Potassium [cytosol] -> k p Potassium [periplasm] + nh4 c Ammonium [cytosol]
   Genes: WP_014621245

185. nh4 e⇌nh4 c
   nh4 e Ammonium [extracellular space] <-> nh4 c Ammonium [cytosol]
   Genes: WP_002951781 or WP_014621245

186. nh4 c⇌nh4 m
   nh4 c Ammonium [cytosol] <-> nh4 m Ammonium [mitochondria]

187. nadp c⇌nadp h
   nadp c Nicotinamide adenine dinucleotide phosphate [cytosol] <-> nadp h Nicotinamide adenine dinucleotide phosphate [chloroplast]

188. atp c+h2o c+so4 p→adp c+h c+pi c+so4 c, EC 3.6.3.25
   so4 p Sulfate [periplasm] + atp c ATP C10H12N5O13P3 [cytosol] + h2o c H2O H2O [cytosol] -> pi c Phosphate [cytosol] + adp c ADP C10H12N5O10P2 [cytosol] + h c H+ [cytosol] + so4 c Sulfate [cytosol]

189. mqn4 c⇌mqn4 m
   mqn4 c Menaquinone4 [cytosol] <-> mqn4 m Menaquinone4 [mitochondria]

190. glyc3p_e⇌
   glyc3p e Glycerol 3-phosphate [extracellular space] -> glyc3p_e_Glycerol 3-phosphate_C3H7O6P [outside]

191. acald e⇌acald c
   acald e Acetaldehyde [extracellular space] <-> acald c Acetaldehyde [cytosol]

192. lipb_e⇌
   lipb e KDO(2)-lipid (B) [extracellular space] -> lipb_e_KDO(2)-lipid (B)_C96H170N2O37P2 [outside]

193. arachd_e⇌
   arachd e Arachidonic acid [extracellular space] <-> arachd_e_Arachidonic acid_C20H31O2 [outside]

194. xolest 16 0 c→xolest 16 0 e
   xolest 16 0 c (chole)sterol ester [cytosol] -> xolest 16 0 e (chole)sterol ester [extracellular space]

195. dag pf 18 1 20 4 c⇌dag pf 18 1 20 4 g
   dag pf 18 1 20 4 c Diacylglycerol(plasmodium,C18:1,C20:4) [cytosol] <-> dag pf 18 1 20 4 g Diacylglycerol(plasmodium,C18:1,C20:4) [golgi apparatus]

196. thm e⇌thm c
   thm e Thiamin [extracellular space] <-> thm c Thiamin [cytosol]

197. atp c+h2o c+lipa c→adp c+h c+pi c+lipa p
   lipa c KDO(2)-lipid (A) [cytosol] + atp c ATP C10H12N5O13P3 [cytosol] + h2o c H2O H2O [cytosol] -> pi c Phosphate [cytosol] + adp c ADP C10H12N5O10P2 [cytosol] + h c H+ [cytosol] + lipa p KDO(2)-lipid (A) [periplasm]
   Genes: WP_014621430 or WP_014608084 or WP_011225561 or WP_014621923 or WP_014621922 or WP_014621319 or WP_011681019

198. atp c+h2o c+lipa p→adp c+h c+pi c+lipa e
   lipa p KDO(2)-lipid (A) [periplasm] + atp c ATP C10H12N5O13P3 [cytosol] + h2o c H2O H2O [cytosol] -> pi c Phosphate [cytosol] + lipa e KDO(2)-lipid (A) [extracellular space] + adp c ADP C10H12N5O10P2 [cytosol] + h c H+ [cytosol]

199. lipa_e⇌
   lipa e KDO(2)-lipid (A) [extracellular space] -> lipa_e_KDO(2)-lipid (A)_C110H196N2O39P2 [outside]

200. atp c+h2o c+leu L p→adp c+h c+leu L c+pi c
   atp c ATP C10H12N5O13P3 [cytosol] + h2o c H2O H2O [cytosol] + leu L p L-Leucine [periplasm] -> pi c Phosphate [cytosol] + adp c ADP C10H12N5O10P2 [cytosol] + h c H+ [cytosol] + leu L c L-Leucine [cytosol]
   Genes: WP_002945131 and WP_014621574 and WP_011225510 and WP_014607906 and WP_002949740 and WP_014621494 and WP_004197224 and WP_002947776 and WP_011681207 and WP_002951673 and WP_014621912 and WP_014621177 and WP_011226459 and WP_014621176 and WP_014608509 and WP_014621312 and WP_014608483 and WP_002950744 and WP_002949253 and WP_011226301 and WP_002949561 and WP_002946104 and WP_011681559 and WP_004197293 and WP_002891761 and WP_002949330 and WP_002953094 and WP_011225509 and WP_002950207

201. dag pf 18 0 20 4 c⇌dag pf 18 0 20 4 g
   dag pf 18 0 20 4 c Diacylglycerol(plasmodium,C18:0,C20:4) [cytosol] <-> dag pf 18 0 20 4 g Diacylglycerol(plasmodium,C18:0,C20:4) [golgi apparatus]

202. dag pf 18 2 16 0 c⇌dag pf 18 2 16 0 g
   dag pf 18 2 16 0 c Diacylglycerol(plasmodium,C18:2,C16:0) [cytosol] <-> dag pf 18 2 16 0 g Diacylglycerol(plasmodium,C18:2,C16:0) [golgi apparatus]

203. octdp c⇌octdp m
   octdp c All-trans-Octaprenyl diphosphate [cytosol] <-> octdp m All-trans-Octaprenyl diphosphate [mitochondria]

204. dag pf 18 1 16 0 c⇌dag pf 18 1 16 0 g
   dag pf 18 1 16 0 c Diacylglycerol(plasmodium,C18:1,C16:0) [cytosol] <-> dag pf 18 1 16 0 g Diacylglycerol(plasmodium,C18:1,C16:0) [golgi apparatus]

205. ppa_e⇌
   ppa e Propionate (n-C3:0) [extracellular space] -> ppa_e_Propionate (n-C3:0)_C3H5O2 [outside]

206. cpppg3 c⇌cpppg3 h
   cpppg3 c Coproporphyrinogen III [cytosol] <-> cpppg3 h Coproporphyrinogen III [chloroplast]

207. pea c⇌pea e
   pea c Phenylethyl alcohol [cytosol] <-> pea e Phenylethyl alcohol [extracellular space]

208. pea_e⇌
   pea e Phenylethyl alcohol [extracellular space] -> pea_e_Phenylethyl alcohol_C8H10O [outside]

209. pe pf 16 0 18 2 r⇌pe pf 16 0 18 2 c
   pe pf 16 0 18 2 r Phosphatidyl ethanolamine(plasmodium,C16:0,C18:2) [endoplasmic reticulum] <-> pe pf 16 0 18 2 c Phosphatidyl ethanolamine(plasmodium,C16:0,C18:2) [cytosol]

210. acgam c⇌acgam e
   acgam c N-Acetyl-D-glucosamine [cytosol] <-> acgam e N-Acetyl-D-glucosamine [extracellular space]

211. pep c+acgam e→acgam6p c+pyr c
   acgam e N-Acetyl-D-glucosamine [extracellular space] + pep c Phosphoenolpyruvate [cytosol] -> pyr c Pyruvate [cytosol] + acgam6p c N-Acetyl-D-glucosamine 6-phosphate [cytosol]
   Genes: WP_014621726 and WP_002946351

212. crm pf 18 1 18 0 g⇌crm pf 18 1 18 0 c
   crm pf 18 1 18 0 g N-(octadecanoyl)-sphing-4-enine [golgi apparatus] <-> crm pf 18 1 18 0 c N-(octadecanoyl)-sphing-4-enine [cytosol]

213. etoh p⇌etoh c
   etoh p Ethanol [periplasm] <-> etoh c Ethanol [cytosol]

214. etoh e⇌etoh c
   etoh e Ethanol [extracellular space] <-> etoh c Ethanol [cytosol]

215. ac e⇌ac c
   ac e Acetate [extracellular space] <-> ac c Acetate [cytosol]

216. 3mbal c⇌3mbal e
   3mbal c 3 methylbutanal [cytosol] <-> 3mbal e 3 methylbutanal [extracellular space]

217. 3mbal_e⇌
   3mbal e 3 methylbutanal [extracellular space] -> 3mbal_e_3 methylbutanal_C5H10O [outside]

218. atp c+h2o c+mg2 p→adp c+h c+mg2 c+pi c, EC 3.6.3.2
   mg2 p Magnesium [periplasm] + atp c ATP C10H12N5O13P3 [cytosol] + h2o c H2O H2O [cytosol] -> mg2 c Magnesium [cytosol] + pi c Phosphate [cytosol] + adp c ADP C10H12N5O10P2 [cytosol] + h c H+ [cytosol]
   Genes: WP_014621662 or WP_014621434

219. no3 m⇌no3 c
   no3 m Nitrate [mitochondria] <-> no3 c Nitrate [cytosol]

220. dol12manp c→dol12manp r
   dol12manp c Dolichylphosphate(12subunits)D-mannose [cytosol] -> dol12manp r Dolichylphosphate(12subunits)D-mannose [endoplasmic reticulum]

221. dag pf 18 2 18 0 c⇌dag pf 18 2 18 0 g
   dag pf 18 2 18 0 c Diacylglycerol(plasmodium,C18:2,C18:0) [cytosol] <-> dag pf 18 2 18 0 g Diacylglycerol(plasmodium,C18:2,C18:0) [golgi apparatus]

222. atp c+h2o c+chol e→adp c+chol c+h c+pi c
   atp c ATP C10H12N5O13P3 [cytosol] + h2o c H2O H2O [cytosol] + chol e Choline C5H14NO [extracellular space] -> pi c Phosphate [cytosol] + adp c ADP C10H12N5O10P2 [cytosol] + h c H+ [cytosol] + chol c Choline C5H14NO [cytosol]

223. pchol pf 16 0 18 0 c⇌pchol pf 16 0 18 0 g
   pchol pf 16 0 18 0 c Phosphatidyl choline(plasmodium,C16:0,C18:0) [cytosol] <-> pchol pf 16 0 18 0 g Phosphatidyl choline(plasmodium,C16:0,C18:0) [golgi apparatus]

224. atp c+h2o c+pg180 c→adp c+h c+pi c+pg180 p
   pg180 c Phosphatidylglycerol (dioctadecanoyl, n-C18:0) [cytosol] + atp c ATP C10H12N5O13P3 [cytosol] + h2o c H2O H2O [cytosol] -> pi c Phosphate [cytosol] + adp c ADP C10H12N5O10P2 [cytosol] + h c H+ [cytosol] + pg180 p Phosphatidylglycerol (dioctadecanoyl, n-C18:0) [periplasm]
   Genes: WP_014621430 or WP_014608084 or WP_011225561 or WP_014621923 or WP_014621922 or WP_014621319 or WP_011681019

225. atp c+h2o c+pg160 c→adp c+h c+pi c+pg160 p
   atp c ATP C10H12N5O13P3 [cytosol] + h2o c H2O H2O [cytosol] + pg160 c Phosphatidylglycerol (dihexadecanoyl, n-C16:0) [cytosol] -> pi c Phosphate [cytosol] + adp c ADP C10H12N5O10P2 [cytosol] + h c H+ [cytosol] + pg160 p Phosphatidylglycerol (dihexadecanoyl, n-C16:0) [periplasm]
   Genes: WP_014621430 or WP_014608084 or WP_011225561 or WP_014621923 or WP_014621922 or WP_014621319 or WP_011681019

226. glyb_e⇌
   glyb e Glycine betaine [extracellular space] -> glyb_e_Glycine betaine_C5H11NO2 [outside]

227. atp c+h2o c+pg161 c→adp c+h c+pi c+pg161 p
   pg161 c Phosphatidylglycerol (dihexadec-9-enoyl, n-C16:1) [cytosol] + atp c ATP C10H12N5O13P3 [cytosol] + h2o c H2O H2O [cytosol] -> pi c Phosphate [cytosol] + adp c ADP C10H12N5O10P2 [cytosol] + pg161 p Phosphatidylglycerol (dihexadec-9-enoyl, n-C16:1) [periplasm] + h c H+ [cytosol]
   Genes: WP_014621430 or WP_014608084 or WP_011225561 or WP_014621923 or WP_014621922 or WP_014621319 or WP_011681019

228. nadph h⇌nadph c
   nadph h Nicotinamide adenine dinucleotide phosphate - reduced [chloroplast] <-> nadph c Nicotinamide adenine dinucleotide phosphate - reduced [cytosol]

229. dpcoa h⇌dpcoa c
   dpcoa h Dephospho-CoA [chloroplast] <-> dpcoa c Dephospho-CoA [cytosol]

230. 2mbald c⇌2mbald e
   2mbald c 2 methylbutyraldehyde C5H10O [cytosol] <-> 2mbald e 2 methylbutyraldehyde C5H10O [extracellular space]

231. 2mbald_e⇌
   2mbald e 2 methylbutyraldehyde C5H10O [extracellular space] -> 2mbald_e_2 methylbutyraldehyde C5H10O_C5H10O [outside]

232. atp c+h2o c+ps161 c→adp c+h c+pi c+ps161 p
   ps161 c Phosphatidylserine (dihexadec-9-enoyl, n-C16:1) [cytosol] + atp c ATP C10H12N5O13P3 [cytosol] + h2o c H2O H2O [cytosol] -> pi c Phosphate [cytosol] + adp c ADP C10H12N5O10P2 [cytosol] + h c H+ [cytosol] + ps161 p Phosphatidylserine (dihexadec-9-enoyl, n-C16:1) [periplasm]
   Genes: WP_014621430 or WP_014608084 or WP_011225561 or WP_014621923 or WP_014621922 or WP_014621319 or WP_011681019

233. sucr_e⇌
   sucr e Sucrose C12H22O11 [extracellular space] -> sucr_e_Sucrose C12H22O11_C12H22O11 [outside]

234. atp c+h2o c+ps141 c→adp c+h c+pi c+ps141 p
   ps141 c Phosphatidylserine (ditetradec-7-enoyl, n-C14:1) [cytosol] + atp c ATP C10H12N5O13P3 [cytosol] + h2o c H2O H2O [cytosol] -> pi c Phosphate [cytosol] + ps141 p Phosphatidylserine (ditetradec-7-enoyl, n-C14:1) [periplasm] + adp c ADP C10H12N5O10P2 [cytosol] + h c H+ [cytosol]
   Genes: WP_014621430 or WP_014608084 or WP_011225561 or WP_014621923 or WP_014621922 or WP_014621319 or WP_011681019

235. atp c+h2o c+pe161 c→adp c+h c+pi c+pe161 p
   pe161 c Phosphatidylethanolamine (dihexadec-9enoyl, n-C16:1) [cytosol] + atp c ATP C10H12N5O13P3 [cytosol] + h2o c H2O H2O [cytosol] -> pi c Phosphate [cytosol] + adp c ADP C10H12N5O10P2 [cytosol] + h c H+ [cytosol] + pe161 p Phosphatidylethanolamine (dihexadec-9enoyl, n-C16:1) [periplasm]
   Genes: WP_014621430 or WP_014608084 or WP_011225561 or WP_014621923 or WP_014621922 or WP_014621319 or WP_011681019

236. atp c+h2o c+4pyrdx c→adp c+h c+pi c+4pyrdx e
   4pyrdx c 4-Pyridoxate [cytosol] + atp c ATP C10H12N5O13P3 [cytosol] + h2o c H2O H2O [cytosol] -> pi c Phosphate [cytosol] + adp c ADP C10H12N5O10P2 [cytosol] + h c H+ [cytosol] + 4pyrdx e 4-Pyridoxate [extracellular space]

237. atp c+h2o c+pe141 c→adp c+h c+pi c+pe141 p
   pe141 c Phosphatidylethanolamine (ditetradec-7-enoyl, n-C14:1) [cytosol] + atp c ATP C10H12N5O13P3 [cytosol] + h2o c H2O H2O [cytosol] -> pi c Phosphate [cytosol] + pe141 p Phosphatidylethanolamine (ditetradec-7-enoyl, n-C14:1) [periplasm] + adp c ADP C10H12N5O10P2 [cytosol] + h c H+ [cytosol]
   Genes: WP_014621430 or WP_014608084 or WP_011225561 or WP_014621923 or WP_014621922 or WP_014621319 or WP_011681019

238. pchol pf 18 1 18 1 c⇌pchol pf 18 1 18 1 g
   pchol pf 18 1 18 1 c Phosphatidyl choline(plasmodium,C18:1,C18:1) [cytosol] <-> pchol pf 18 1 18 1 g Phosphatidyl choline(plasmodium,C18:1,C18:1) [golgi apparatus]

239. h2o e⇌h2o c
   h2o e H2O H2O [extracellular space] <-> h2o c H2O H2O [cytosol]
   Genes: WP_002951781

240. atp c+h2o c+zn2 e→adp c+h c+pi c+zn2 c, EC 3.6.3.5
   zn2 e Zinc [extracellular space] + atp c ATP C10H12N5O13P3 [cytosol] + h2o c H2O H2O [cytosol] -> pi c Phosphate [cytosol] + adp c ADP C10H12N5O10P2 [cytosol] + h c H+ [cytosol] + zn2 c Zinc [cytosol]

241. Hb e→Hb l
   Hb e Hemoglobin [extracellular space] -> Hb l Hemoglobin [lysosome]

242. pppg9 c⇌pppg9 m
   pppg9 c Protoporphyrinogen IX [cytosol] <-> pppg9 m Protoporphyrinogen IX [mitochondria]

243. kdo2lipid4b_e⇌
   kdo2lipid4b e KDO(2)-lipid IV(B) [extracellular space] -> kdo2lipid4b_e_KDO(2)-lipid IV(B)_C70H122N2O35P2 [outside]

244. atp c+h2o c+pa120 c→adp c+h c+pi c+pa120 p
   pa120 c 1,2-didodecanoyl-sn-glycerol 3-phosphate [cytosol] + atp c ATP C10H12N5O13P3 [cytosol] + h2o c H2O H2O [cytosol] -> pi c Phosphate [cytosol] + adp c ADP C10H12N5O10P2 [cytosol] + h c H+ [cytosol] + pa120 p 1,2-didodecanoyl-sn-glycerol 3-phosphate [periplasm]
   Genes: WP_014621430 or WP_014608084 or WP_011225561 or WP_014621923 or WP_014621922 or WP_014621319 or WP_011681019

245. orn e⇌orn c
   orn e Ornithine [extracellular space] <-> orn c Ornithine [cytosol]

246. dag pf 20 4 18 1 c⇌dag pf 20 4 18 1 g
   dag pf 20 4 18 1 c Diacylglycerol(plasmodium,C20:4,C18:1) [cytosol] <-> dag pf 20 4 18 1 g Diacylglycerol(plasmodium,C20:4,C18:1) [golgi apparatus]

247. pep c+mnl e→mnl1p c+pyr c
   mnl e D-Mannitol [extracellular space] + pep c Phosphoenolpyruvate [cytosol] -> mnl1p c D-Mannitol 1-phosphate [cytosol] + pyr c Pyruvate [cytosol]

248. pep c+fru e→f1p c+pyr c
   fru e D-Fructose [extracellular space] + pep c Phosphoenolpyruvate [cytosol] -> f1p c D-Fructose 1-phosphate [cytosol] + pyr c Pyruvate [cytosol]
   Genes: (WP_014621726 and WP_014607980 and WP_002946351) or WP_014621162

249. u4_e⇌
   u4 e Uranium(IV) [extracellular space] -> u4 e Uranium(IV) U [outside]

250. pchol pf 16 0 18 1 c⇌pchol pf 16 0 18 1 g
   pchol pf 16 0 18 1 c Phosphatidyl choline(plasmodium,C16:0,C18:1) [cytosol] <-> pchol pf 16 0 18 1 g Phosphatidyl choline(plasmodium,C16:0,C18:1) [golgi apparatus]

251. atp c+h2o c+taur p→adp c+h c+pi c+taur c, EC 3.6.3.36
   taur p Taurine C2H7NO3S [periplasm] + atp c ATP C10H12N5O13P3 [cytosol] + h2o c H2O H2O [cytosol] -> pi c Phosphate [cytosol] + adp c ADP C10H12N5O10P2 [cytosol] + h c H+ [cytosol] + taur c Taurine C2H7NO3S [cytosol]

252. hco3 c⇌hco3 h
   hco3 c Bicarbonate [cytosol] <-> hco3 h Bicarbonate [chloroplast]

253. ncam e⇌ncam c
   ncam e Nicotinamide [extracellular space] <-> ncam c Nicotinamide [cytosol]

254. atp c+h2o c+fe3 e→adp c+fe3 c+h c+pi c, EC 3.6.3.30
   fe3 e Iron (Fe3+) [extracellular space] + atp c ATP C10H12N5O13P3 [cytosol] + h2o c H2O H2O [cytosol] -> pi c Phosphate [cytosol] + adp c ADP C10H12N5O10P2 [cytosol] + h c H+ [cytosol] + fe3 c Iron (Fe3+) [cytosol]

255. atp c⇌atp h
   atp c ATP C10H12N5O13P3 [cytosol] <-> atp h ATP C10H12N5O13P3 [chloroplast]

256. pep c+acgala e→pyr c+acgal6p c
   acgala e N Acetyl D galactosamine [extracellular space] + pep c Phosphoenolpyruvate [cytosol] -> acgal6p c N Acetyl D galactosamine 6 phosphate C8H16NO9P [cytosol] + pyr c Pyruvate [cytosol]
   Genes: WP_014621726 and WP_002946351

257. ttdca_e⇌
   ttdca e Tetradecanoate (n-C14:0) [extracellular space] -> ttdca_e_Tetradecanoate (n-C14:0)_C14H27O2 [outside]

258. atp c+h2o c+hghhlipa c→adp c+h c+pi c+hghhlipa p
   hghhlipa c Heptosyl-glucosyl-heptosyl-heptosyl-kdo2-lipidA [cytosol] + atp c ATP C10H12N5O13P3 [cytosol] + h2o c H2O H2O [cytosol] -> pi c Phosphate [cytosol] + adp c ADP C10H12N5O10P2 [cytosol] + h c H+ [cytosol] + hghhlipa p Heptosyl-glucosyl-heptosyl-heptosyl-kdo2-lipidA [periplasm]
   Genes: WP_014621430 or WP_014608084 or WP_011225561 or WP_014621923 or WP_014621922 or WP_014621319 or WP_011681019

259. h2o2 c⇌h2o2 l
   h2o2 c Hydrogen peroxide [cytosol] <-> h2o2 l Hydrogen peroxide [lysosome]

260. atp c+h2o c+ni2 p→adp c+h c+ni2 c+pi c, EC 3.6.3.24
   ni2 p Nickel [periplasm] + atp c ATP C10H12N5O13P3 [cytosol] + h2o c H2O H2O [cytosol] -> pi c Phosphate [cytosol] + adp c ADP C10H12N5O10P2 [cytosol] + h c H+ [cytosol] + ni2 c Nickel [cytosol]

261. atp c+h2o c+butso3 p→adp c+butso3 c+h c+pi c
   butso3 p Butanesulfonate [periplasm] + atp c ATP C10H12N5O13P3 [cytosol] + h2o c H2O H2O [cytosol] -> pi c Phosphate [cytosol] + adp c ADP C10H12N5O10P2 [cytosol] + h c H+ [cytosol] + butso3 c Butanesulfonate [cytosol]

262. dag pf 16 0 18 2 r⇌dag pf 16 0 18 2 c
   dag pf 16 0 18 2 r Diacylglycerol(plasmodium,C16:0,C18:2) [endoplasmic reticulum] <-> dag pf 16 0 18 2 c Diacylglycerol(plasmodium,C16:0,C18:2) [cytosol]

263. dag pf 16 0 18 2 c⇌dag pf 16 0 18 2 g
   dag pf 16 0 18 2 c Diacylglycerol(plasmodium,C16:0,C18:2) [cytosol] <-> dag pf 16 0 18 2 g Diacylglycerol(plasmodium,C16:0,C18:2) [golgi apparatus]

264. ctp c⇌ctp h
   ctp c CTP C9H12N3O14P3 [cytosol] <-> ctp h CTP C9H12N3O14P3 [chloroplast]

265. atp c+h2o c+so3 p→adp c+h c+pi c+so3 c
   so3 p Sulfite [periplasm] + atp c ATP C10H12N5O13P3 [cytosol] + h2o c H2O H2O [cytosol] -> pi c Phosphate [cytosol] + adp c ADP C10H12N5O10P2 [cytosol] + h c H+ [cytosol] + so3 c Sulfite [cytosol]

266. atp c+h2o c+sulfac p→adp c+h c+pi c+sulfac c
   sulfac p Sulfoacetate [periplasm] + atp c ATP C10H12N5O13P3 [cytosol] + h2o c H2O H2O [cytosol] -> pi c Phosphate [cytosol] + adp c ADP C10H12N5O10P2 [cytosol] + sulfac c Sulfoacetate [cytosol] + h c H+ [cytosol]

267. dag pf 16 0 18 1 r⇌dag pf 16 0 18 1 c
   dag pf 16 0 18 1 r Diacylglycerol(plasmodium,C16:0,C18:1) [endoplasmic reticulum] <-> dag pf 16 0 18 1 c Diacylglycerol(plasmodium,C16:0,C18:1) [cytosol]

268. dag pf 16 0 18 1 c⇌dag pf 16 0 18 1 g
   dag pf 16 0 18 1 c Diacylglycerol(plasmodium,C16:0,C18:1) [cytosol] <-> dag pf 16 0 18 1 g Diacylglycerol(plasmodium,C16:0,C18:1) [golgi apparatus]

269. atp c+h2o c+pg141 c→adp c+h c+pi c+pg141 p
   pg141 c Phosphatidylglycerol (ditetradec-7-enoyl, n-C14:1) [cytosol] + atp c ATP C10H12N5O13P3 [cytosol] + h2o c H2O H2O [cytosol] -> pi c Phosphate [cytosol] + adp c ADP C10H12N5O10P2 [cytosol] + h c H+ [cytosol] + pg141 p Phosphatidylglycerol (ditetradec-7-enoyl, n-C14:1) [periplasm]
   Genes: WP_014621430 or WP_014608084 or WP_011225561 or WP_014621923 or WP_014621922 or WP_014621319 or WP_011681019

270. nmn_e⇌
   nmn e NMN C11H14N2O8P [extracellular space] -> nmn_e_NMN C11H14N2O8P_C11H14N2O8P [outside]

271. ipdp h⇌ipdp c
   ipdp h Isopentenyl diphosphate [chloroplast] <-> ipdp c Isopentenyl diphosphate [cytosol]

272. co2 c⇌co2 h
   co2 c CO2 CO2 [cytosol] <-> co2 h CO2 CO2 [chloroplast]

273. 3httdca_e⇌
   3httdca e 3-hydroxy tetradecanoate (n-C14:0) [extracellular space] -> 3httdca_e_3-hydroxy tetradecanoate (n-C14:0)_C14H27O3 [outside]

274. atp c+h2o c+pgp160 c→adp c+h c+pi c+pgp160 p
   pgp160 c Phosphatidylglycerophosphate (dihexadecanoyl, n-C16:0) [cytosol] + atp c ATP C10H12N5O13P3 [cytosol] + h2o c H2O H2O [cytosol] -> pi c Phosphate [cytosol] + adp c ADP C10H12N5O10P2 [cytosol] + h c H+ [cytosol] + pgp160 p Phosphatidylglycerophosphate (dihexadecanoyl, n-C16:0) [periplasm]
   Genes: WP_014621430 or WP_014608084 or WP_011225561 or WP_014621923 or WP_014621922 or WP_014621319 or WP_011681019

275. ahcys h⇌ahcys c
   ahcys h S-Adenosyl-L-homocysteine [chloroplast] <-> ahcys c S-Adenosyl-L-homocysteine [cytosol]

276. ahcys c⇌ahcys m
   ahcys c S-Adenosyl-L-homocysteine [cytosol] <-> ahcys m S-Adenosyl-L-homocysteine [mitochondria]

277. ahcys c⇌ahcys g
   ahcys c S-Adenosyl-L-homocysteine [cytosol] <-> ahcys g S-Adenosyl-L-homocysteine [golgi apparatus]

278. dxyl5p c⇌dxyl5p h
   dxyl5p c 1-deoxy-D-xylulose 5-phosphate [cytosol] <-> dxyl5p h 1-deoxy-D-xylulose 5-phosphate [chloroplast]

279. pchol pf 16 0 16 0 c⇌pchol pf 16 0 16 0 g
   pchol pf 16 0 16 0 c Phosphatidyl choline(plasmodium,C16:0,C16:0) [cytosol] <-> pchol pf 16 0 16 0 g Phosphatidyl choline(plasmodium,C16:0,C16:0) [golgi apparatus]

280. hdca_e⇌
   hdca e Hexadecanoate (n-C16:0) [extracellular space] -> hdca_e_Hexadecanoate (n-C16:0)_C16H31O2 [outside] Closed in the default model.

281. atp c+h2o c+pgp180 c→adp c+h c+pi c+pgp180 p
   pgp180 c Phosphatidylglycerophosphate (dioctadecanoyl, n-C18:0) [cytosol] + atp c ATP C10H12N5O13P3 [cytosol] + h2o c H2O H2O [cytosol] -> pi c Phosphate [cytosol] + adp c ADP C10H12N5O10P2 [cytosol] + h c H+ [cytosol] + pgp180 p Phosphatidylglycerophosphate (dioctadecanoyl, n-C18:0) [periplasm]
   Genes: WP_014621430 or WP_014608084 or WP_011225561 or WP_014621923 or WP_014621922 or WP_014621319 or WP_011681019

282. crm pf 18 1 24 0 g⇌crm pf 18 1 24 0 c
   crm pf 18 1 24 0 g N-(tetracosanoyl)-sphing-4-enine [golgi apparatus] <-> crm pf 18 1 24 0 c N-(tetracosanoyl)-sphing-4-enine [cytosol]

283. v4_e⇌
   v4 e Vanadium(IV) [extracellular space] -> v4 e Vanadium(IV) V [outside]

284. atp c+ca2 c+h2o c→adp c+h c+pi c+ca2 p, EC 3.6.3.8
   ca2 c Calcium [cytosol] + atp c ATP C10H12N5O13P3 [cytosol] + h2o c H2O H2O [cytosol] -> pi c Phosphate [cytosol] + adp c ADP C10H12N5O10P2 [cytosol] + h c H+ [cytosol] + ca2 p Calcium [periplasm]

285. 10fthf c⇌10fthf h
   10fthf c 10-Formyltetrahydrofolate [cytosol] <-> 10fthf h 10-Formyltetrahydrofolate [chloroplast]

286. o2_e⇌
   o2 e O2 O2 [extracellular space] <-> o2_e_O2 O2_O2 [outside]

287. atp c+h2o c+gln L e→adp c+gln L c+h c+pi c, EC 3.6.3.21
   gln L e L-Glutamine [extracellular space] + atp c ATP C10H12N5O13P3 [cytosol] + h2o c H2O H2O [cytosol] -> pi c Phosphate [cytosol] + adp c ADP C10H12N5O10P2 [cytosol] + h c H+ [cytosol] + gln L c L-Glutamine [cytosol]
   Genes: WP_002945131 and WP_014621574 and WP_014607906 and WP_002949740 and WP_014621494 and WP_004197224 and WP_002947776 and WP_011681207 and WP_002951673 and WP_014621912 and WP_014621177 and WP_011226459 and WP_014621834 and WP_014608483 and WP_002950744 and WP_002949253 and WP_014621048 and WP_011226301 and WP_002949561 and WP_002946104 and WP_011681559 and WP_004197293 and WP_002891761 and WP_002949330 and WP_002953094 and WP_002950207 and WP_002947634

288. atp c+h2o c+pi e→adp c+h c+2.0pi c, EC 3.6.3.27
   pi e Phosphate [extracellular space] + atp c ATP C10H12N5O13P3 [cytosol] + h2o c H2O H2O [cytosol] -> 2 pi c Phosphate [cytosol] + adp c ADP C10H12N5O10P2 [cytosol] + h c H+ [cytosol]
   Genes: WP_002945131 and WP_014621574 and WP_014621801 and WP_014607906 and WP_002950736 and WP_002947774 and WP_002949740 and WP_014621494 and WP_004197224 and WP_002947776 and WP_002952978 and WP_011681207 and WP_011680672 and WP_002951673 and WP_014621912 and WP_014621177 and WP_011226459 and WP_014621745 and WP_014608509 and WP_014621312 and WP_014608483 and WP_002950744 and WP_002949253 and WP_011226301 and WP_002949561 and WP_002946104 and WP_011681559 and WP_004197293 and WP_011225969 and WP_002891761 and WP_002949330 and WP_002953094 and WP_002950207 and WP_002947634

289. but_e⇌
   but e Butyrate (n-C4:0) [extracellular space] -> but_e_Butyrate (n-C4:0)_C4H7O2 [outside]

290. amp_e⇌
   amp e AMP C10H12N5O7P [extracellular space] -> amp_e_AMP C10H12N5O7P_C10H12N5O7P [outside]

291. dag pf 20 4 16 0 c⇌dag pf 20 4 16 0 g
   dag pf 20 4 16 0 c Diacylglycerol(plasmodium,C20:4,C16:0) [cytosol] <-> dag pf 20 4 16 0 g Diacylglycerol(plasmodium,C20:4,C16:0) [golgi apparatus]

292. dolp11 c⇌dolp11 r
   dolp11 c Dolichol(11subunits)phosphate [cytosol] <-> dolp11 r Dolichol(11subunits)phosphate [endoplasmic reticulum]

293. co2 c⇌co2 m
   co2 c CO2 CO2 [cytosol] <-> co2 m CO2 CO2 [mitochondria]

294. pe pf 18 1 18 1 r⇌pe pf 18 1 18 1 c
   pe pf 18 1 18 1 r Phosphatidyl ethanolamine(plasmodium,C18:1,C18:1) [endoplasmic reticulum] <-> pe pf 18 1 18 1 c Phosphatidyl ethanolamine(plasmodium,C18:1,C18:1) [cytosol]

295. gthox_e⇌
   gthox e Oxidized glutathione [extracellular space] -> gthox_e_Oxidized glutathione_C20H30N6O12S2 [outside] Closed in the default model.

296. atp c+h2o c+val L p→adp c+h c+pi c+val L c
   val L p L-Valine [periplasm] + atp c ATP C10H12N5O13P3 [cytosol] + h2o c H2O H2O [cytosol] -> pi c Phosphate [cytosol] + adp c ADP C10H12N5O10P2 [cytosol] + h c H+ [cytosol] + val L c L-Valine [cytosol]
   Genes: WP_002945131 and WP_014621574 and WP_011225510 and WP_014607906 and WP_002949740 and WP_014621494 and WP_004197224 and WP_002947776 and WP_011681207 and WP_002951673 and WP_014621912 and WP_014621177 and WP_011226459 and WP_014621176 and WP_014608509 and WP_014621312 and WP_014608483 and WP_002950744 and WP_002949253 and WP_011226301 and WP_002949561 and WP_002946104 and WP_011681559 and WP_004197293 and WP_002891761 and WP_002949330 and WP_002953094 and WP_011225509 and WP_002950207

297. pglyc pf 16 0 18 1 c⇌pglyc pf 16 0 18 1 m
   pglyc pf 16 0 18 1 c Phosphatidyl glycerol(plasmodium) [cytosol] <-> pglyc pf 16 0 18 1 m Phosphatidyl glycerol(plasmodium) [mitochondria]

298. dag pf 18 0 18 0 c⇌dag pf 18 0 18 0 g
   dag pf 18 0 18 0 c Diacylglycerol(plasmodium,C18:0,C18:0) [cytosol] <-> dag pf 18 0 18 0 g Diacylglycerol(plasmodium,C18:0,C18:0) [golgi apparatus]

299. pep c+cellb e→pyr c+6pgg c
   cellb e Cellobiose [extracellular space] + pep c Phosphoenolpyruvate [cytosol] -> 6pgg c 6-Phospho-beta-D-glucosyl-(1,4)-D-glucose [cytosol] + pyr c Pyruvate [cytosol]
   Genes: WP_014621726 and WP_002946351

300. pheme m⇌pheme c
   pheme m Protoheme C34H30FeN4O4 [mitochondria] <-> pheme c Protoheme C34H30FeN4O4 [cytosol]

301. fadh2 c⇌fadh2 m
   fadh2 c Flavin adenine dinucleotide reduced [cytosol] <-> fadh2 m Flavin adenine dinucleotide reduced [mitochondria]

302. actn R e⇌actn R c
   actn R e R Acetoin C4H8O2 [extracellular space] <-> actn R c R Acetoin C4H8O2 [cytosol]

303. atp c+h2o c+cobalt2 p→adp c+cobalt2 c+h c+pi c
   cobalt2 p Co2+ [periplasm] + atp c ATP C10H12N5O13P3 [cytosol] + h2o c H2O H2O [cytosol] -> pi c Phosphate [cytosol] + adp c ADP C10H12N5O10P2 [cytosol] + h c H+ [cytosol] + cobalt2 c Co2+ [cytosol]

304. atp c+h2o c+pa180 c→adp c+h c+pi c+pa180 p
   atp c ATP C10H12N5O13P3 [cytosol] + h2o c H2O H2O [cytosol] + pa180 c 1,2-dioctadecanoyl-sn-glycerol 3-phosphate [cytosol] -> pi c Phosphate [cytosol] + adp c ADP C10H12N5O10P2 [cytosol] + h c H+ [cytosol] + pa180 p 1,2-dioctadecanoyl-sn-glycerol 3-phosphate [periplasm]
   Genes: WP_014621430 or WP_014608084 or WP_011225561 or WP_014621923 or WP_014621922 or WP_014621319 or WP_011681019

305. atp c+h2o c+pa181 c→adp c+h c+pi c+pa181 p
   pa181 c 1,2-dioctadec-11-enoyl-sn-glycerol 3-phosphate [cytosol] + atp c ATP C10H12N5O13P3 [cytosol] + h2o c H2O H2O [cytosol] -> pi c Phosphate [cytosol] + adp c ADP C10H12N5O10P2 [cytosol] + h c H+ [cytosol] + pa181 p 1,2-dioctadec-11-enoyl-sn-glycerol 3-phosphate [periplasm]
   Genes: WP_014621430 or WP_014608084 or WP_011225561 or WP_014621923 or WP_014621922 or WP_014621319 or WP_011681019

306. ttdca h⇌ttdca c
   ttdca h Tetradecanoate (n-C14:0) [chloroplast] <-> ttdca c Tetradecanoate (n-C14:0) [cytosol]

307. ttdca e⇌ttdca c
   ttdca e Tetradecanoate (n-C14:0) [extracellular space] <-> ttdca c Tetradecanoate (n-C14:0) [cytosol]

308. gthrd c⇌gthrd m
   gthrd c Reduced glutathione [cytosol] <-> gthrd m Reduced glutathione [mitochondria]

309. sbt D e⇌sbt D c
   sbt D e D-Sorbitol [extracellular space] <-> sbt D c D-Sorbitol [cytosol]

310. udcpp p→udcpp c
   udcpp p Undecaprenyl phosphate [periplasm] -> udcpp c Undecaprenyl phosphate [cytosol]

311. pchol pf 16 0 20 4 c⇌pchol pf 16 0 20 4 g
   pchol pf 16 0 20 4 c Phosphatidyl choline(plasmodium,C16:0,C20:4) [cytosol] <-> pchol pf 16 0 20 4 g Phosphatidyl choline(plasmodium,C16:0,C20:4) [golgi apparatus]

312. atp c+h2o c+thm e→adp c+h c+pi c+thm c
   atp c ATP C10H12N5O13P3 [cytosol] + h2o c H2O H2O [cytosol] + thm e Thiamin [extracellular space] -> pi c Phosphate [cytosol] + adp c ADP C10H12N5O10P2 [cytosol] + h c H+ [cytosol] + thm c Thiamin [cytosol]

313. fad c⇌fad m
   fad c Flavin adenine dinucleotide oxidized [cytosol] <-> fad m Flavin adenine dinucleotide oxidized [mitochondria]

314. no2 m⇌no2 c
   no2 m Nitrite [mitochondria] <-> no2 c Nitrite [cytosol]

315. glyc c⇌glyc e
   glyc c Glycerol [cytosol] <-> glyc e Glycerol [extracellular space]
   Genes: WP_002951781

316. lgn_e⇌
   lgn e Lignoceric acid or tetracosanoicacid C24:0 [extracellular space] <-> lgn_e_Lignoceric acid or tetracosanoicacid C24:0_C24H47O2 [outside]

317. elco_e⇌
   elco e Cathode (Oxidized) [extracellular space] -> elco_e_Cathode (Oxidized)_X [outside]

318. 4hba e⇌4hba c
   4hba e 4-Hydroxy-benzyl alcohol [extracellular space] <-> 4hba c 4-Hydroxy-benzyl alcohol [cytosol]

319. no_c⇌
   no c Nitric oxide [cytosol] <-> no_c_Nitric oxide_NO [outside]

320. mi13456p_c⇌
   mi13456p c 1D myo Inositol 1 3 4 5 6 pentakisphosphate C6H7O21P5 [cytosol] -> mi13456p_c_1D myo Inositol 1 3 4 5 6 pentakisphosphate C6H7O21P5_C6H7O21P5 [outside]

321. atp c+h2o c+spmd e→adp c+h c+pi c+spmd c, EC 3.6.3.31
   spmd e Spermidine [extracellular space] + atp c ATP C10H12N5O13P3 [cytosol] + h2o c H2O H2O [cytosol] -> pi c Phosphate [cytosol] + adp c ADP C10H12N5O10P2 [cytosol] + h c H+ [cytosol] + spmd c Spermidine [cytosol]
   Genes: WP_002951547 and WP_011681478 and WP_011681477 and WP_011681050 and WP_002953381